Model Exported from COBRA Toolbox (emilpaulitz/PCM): MetaCyc:photorespiration III
Organism: an organism or community that the file does not name
11 reactions and 8 genes.

- Nicotinamide adenine dinucleotide - reduced + Hydroxypyruvate + 0.447505 prot_standard → Glycerate + Nicotinamide adenine dinucleotide in the chloroplast. D-glycerate:NAD+ 2-oxidoreductase (EC 1.1.1.26, 1.1.1.29, 1.1.1.81), no gene assigned. Rhea 17905, 17906; KEGG R01388; MetaNetX MNXR100325. Imported from aragem model, gpr from Uniprot
- Adenosine 5-triphosphate + Glycerate + 0.334758 prot_G00322 → Adenosine 5-diphosphate + H+, proton + 3-Phosphoglycerate in the chloroplast. GCEA kinase (EC 2.7.1.31), encoded by ATSus_1_1G72060. Rhea 23516, 23517; KEGG R01514; MetaNetX MNXR100328.
- O2, oxygen + Ribulose 1,5-bisphosphate + 3 rubisco carboxylation/oxygenation constraint + 1.14905 prot_G00096 + 3.0458 prot_G01639 → 2 H+, proton + 3-Phosphoglycerate + 2-Phosphoglycolate in the chloroplast. RuBisCO (EC 4.1.1.39), encoded by ATSus_1_CG10230 and ATSus_1_1G59450. Rhea 36631, 36632; KEGG R03140; MetaNetX MNXR191183.
- H2O, water + 2-Phosphoglycolate + 0.0315963 prot_G01488 → Orthophosphate + Glycolate in the chloroplast. 2-phosphoglycolate phosphohydrolase (EC 3.1.3.18), encoded by ATSus_1_5G36550. Rhea 14369, 14370; KEGG R01334; MetaNetX MNXR102543.
- O2, oxygen + Ribulose 1,5-bisphosphate + 3 rubisco carboxylation/oxygenation constraint + 1.14905 prot_G00096 + 3.0458 prot_G01578 → 2 H+, proton + 3-Phosphoglycerate + 2-Phosphoglycolate in the chloroplast. RuBisCO (EC 4.1.1.39), encoded by ATSus_1_CG10320 and ATSus_1_1G59450. Rhea 36631, 36632; KEGG R03140; MetaNetX MNXR191183.
- O2, oxygen + Ribulose 1,5-bisphosphate + 3 rubisco carboxylation/oxygenation constraint + 1.15244 prot_G01400 + 3.0458 prot_G01639 → 2 H+, proton + 3-Phosphoglycerate + 2-Phosphoglycolate in the chloroplast. RuBisCO (EC 4.1.1.39), encoded by ATSus_1_CG10230 and ATSus_1_5G37940. Rhea 36631, 36632; KEGG R03140; MetaNetX MNXR191183.
- O2, oxygen + Ribulose 1,5-bisphosphate + 3 rubisco carboxylation/oxygenation constraint + 1.15461 prot_G01255 + 3.0458 prot_G01639 → 2 H+, proton + 3-Phosphoglycerate + 2-Phosphoglycolate in the chloroplast. RuBisCO (EC 4.1.1.39), encoded by ATSus_1_CG10230 and ATSus_1_5G37950. Rhea 36631, 36632; KEGG R03140; MetaNetX MNXR191183.
- O2, oxygen + Ribulose 1,5-bisphosphate + 3 rubisco carboxylation/oxygenation constraint + 1.14932 prot_G01570 + 3.0458 prot_G01639 → 2 H+, proton + 3-Phosphoglycerate + 2-Phosphoglycolate in the chloroplast. RuBisCO (EC 4.1.1.39), encoded by ATSus_1_CG10230 and ATSus_1_5G37960. Rhea 36631, 36632; KEGG R03140; MetaNetX MNXR191183.
- O2, oxygen + Ribulose 1,5-bisphosphate + 3 rubisco carboxylation/oxygenation constraint + 1.15244 prot_G01400 + 3.0458 prot_G01578 → 2 H+, proton + 3-Phosphoglycerate + 2-Phosphoglycolate in the chloroplast. RuBisCO (EC 4.1.1.39), encoded by ATSus_1_CG10320 and ATSus_1_5G37940. Rhea 36631, 36632; KEGG R03140; MetaNetX MNXR191183.
- O2, oxygen + Ribulose 1,5-bisphosphate + 3 rubisco carboxylation/oxygenation constraint + 1.15461 prot_G01255 + 3.0458 prot_G01578 → 2 H+, proton + 3-Phosphoglycerate + 2-Phosphoglycolate in the chloroplast. RuBisCO (EC 4.1.1.39), encoded by ATSus_1_CG10320 and ATSus_1_5G37950. Rhea 36631, 36632; KEGG R03140; MetaNetX MNXR191183.
- O2, oxygen + Ribulose 1,5-bisphosphate + 3 rubisco carboxylation/oxygenation constraint + 1.14932 prot_G01570 + 3.0458 prot_G01578 → 2 H+, proton + 3-Phosphoglycerate + 2-Phosphoglycolate in the chloroplast. RuBisCO (EC 4.1.1.39), encoded by ATSus_1_CG10320 and ATSus_1_5G37960. Rhea 36631, 36632; KEGG R03140; MetaNetX MNXR191183.

Genes: ATSus_1_1G72060, ATSus_1_5G36550, ATSus_1_CG10230, ATSus_1_1G59450, ATSus_1_CG10320, ATSus_1_5G37940, ATSus_1_5G37950, ATSus_1_5G37960